menaquinol-7 biosynthesis in an organism or community that the file does not name
Subsystem of filtered-Reactions.tbl (DriesClose/Validation-PaRMMoSaHN), a genome-scale metabolic model of an organism or community that the file does not name. It holds 3 reactions and 1 gene.

1. rxn04674, EC 2.1.1.163
   S-Adenosyl-L-methionine + Demethylphylloquinone → H+ + S-Adenosyl-homocysteine + Vitamin K1  (cytosol)
   Genes: KDHFCO_03975

2. S-adenosylmethione:2-demthylmenaquinole methyltransferase (menaquinone 8), EC 2.1.1.163
   S-Adenosyl-L-methionine + 2-Demethylmenaquinol 8 → H+ + S-Adenosyl-homocysteine + Menaquinol 8  (cytosol)
   Genes: KDHFCO_03975

3. RXN-9220, EC 2.1.1.163
   S-Adenosyl-L-methionine + 2-[(2E,6E,10E,14E,18E)-3,7,11,15,19,23-hexamethyltetracosa-2,6,10,14,18,22-hexaen-1-yl]naphthalene-1,4-diol → H+ + S-Adenosyl-homocysteine + Menaquinol6  (cytosol)
   Genes: KDHFCO_03975